One subsystem of SRR9220682.asm1 (Gibbons-Lab/2021_microbiome_course_data), a genome-scale metabolic model of an organism or community that the file does not name: 9 reactions and 13 genes.
The model file names no subsystems; reactions are grouped by the subsystem or pathway that their identifiers have in BiGG, VMH, KEGG or MetaCyc, so a group may be only a fragment of its pathway.

1. Alanine racemase, EC 5.1.1.1
   L-Alanine <-> D-Alanine  (cytosol)
   Genes: k141_113_51 or k141_42_66

2. L-alanine transaminase, EC 2.6.1.2
   2-Oxoglutarate + L-Alanine <-> L-Glutamate + Pyruvate  (cytosol)
   Genes: k141_105_16 or k141_106_31

3. Aspartate transaminase, EC 2.6.1.1
   2-Oxoglutarate + L-Aspartate <-> L-Glutamate + Oxaloacetate  (cytosol)
   Genes: k141_105_16 or k141_106_31 or k141_112_81 or k141_31_23 or k141_99_92

4. E L-alanine-alpha-keto acid aminotransferase, EC 2.6.1.12
   L-Alanine + Oxaloacetate <-> L-Aspartate + Pyruvate  (cytosol)
   Genes: k141_17_41

5. Asparagine synthase (glutamine-hydrolysing), EC 6.3.5.4
   L-Aspartate + ATP + L-Glutamine + H2O -> AMP + L-Asparagine + L-Glutamate + H+ + Diphosphate  (cytosol)
   Genes: k141_42_61

6. L-asparaginase, EC 3.5.1.1, 3.5.1.38, 3.5.5.4
   L-Asparagine + H2O -> L-Aspartate + Ammonium  (cytosol)
   Genes: k141_42_61

7. Asparagine synthetase, EC 6.3.1.1, 6.3.5.4
   L-Aspartate + ATP + Ammonium -> AMP + L-Asparagine + H+ + Diphosphate  (cytosol)
   Genes: k141_12_51

8. L-aspartate oxidase, EC 1.4.3.16, 1.4.3.2
   L-Aspartate + H2O + O2 -> Hydrogen peroxide + Ammonium + Oxaloacetate  (cytosol)
   Genes: k141_112_62 or k141_68_170

9. L-aspartase, EC 4.3.1.1
   L-Aspartate -> Fumarate + Ammonium  (cytosol)
   Genes: k141_67_23

Genes: k141_113_51, k141_42_66, k141_105_16, k141_106_31, k141_42_61, k141_12_51, k141_112_62, k141_68_170, k141_67_23, k141_112_81, k141_31_23, k141_99_92, k141_17_41

Subsystem: Alanine and Aspartate Metabolism